AGORA2 Escherichia coli KTE83: Fluorobenzoate degradation
Organism: Escherichia coli KTE83
3 reactions and 1 gene.

1. 3-fluorocyclohexadiene-cis,cis-1,2-diol-1-carboxylate:NAD+oxidoreductase (decarboxylating) (3FCHDCOR)
   3-Fluorocyclohexadiene-cis,cis-1,2-diol-1-carboxylate + NAD+ → 3-Fluorocatechol + CO2 + NADH  (cytosol)
   Genes: WP_000347633.1

2. 4-fluorocyclohexadiene-cis,cis-1,2-diol-1-carboxylate:NAD+oxidoreductase (decarboxylating) (4FCHDCOR)
   4-Fluorocyclohexadiene-cis,cis-1,2-diol-1-carboxylate + NAD+ ⇌ 4-Fluorocatechol + CO2 + NADH  (cytosol)
   Genes: WP_000347633.1

3. 5-Fluorocyclohexadiene-cis,cis-1,2-diol-1-carboxylate:NAD+oxidoreductase (decarboxylating) (5FCHDCOR)
   5-Fluorocyclohexadiene-cis,cis-1,2-diol-1-carboxylate + NAD+ ⇌ 4-Fluorocatechol + CO2 + NADH  (cytosol)
   Genes: WP_000347633.1